fatty acid beta-oxidation II (peroxisome) in an organism or community that the file does not name
Subsystem of 1496.2358.PATRIC.KEGGprot.bhi (csbl/cdifficile_diet_interactions), a genome-scale metabolic model of an organism or community that the file does not name. It holds 3 reactions and 6 genes.
The model file names no subsystems; reactions are grouped by the subsystem or pathway that their identifiers have in BiGG, VMH, KEGG or MetaCyc, so a group may be only a fragment of its pathway.
The model names genes by KEGG entries, such as ctc:CTC_01387. These are probably homologs, not this organism's own genes.

1. Acyl-Coa Oxidase, EC 1.3.3.6
   Hexanoyl-CoA + O2 -> H2O2 + (2E)-Hexenoyl-CoA  (cytosol)
   Genes: ctc:CTC_01387 or nth:Nther_1881 or acac:EYQ97_00785 or cdf:CD630_10540 or psyt:DSAG12_01122 or fnu:FN1424

2. Acyl-Coa Oxidase, EC 1.3.3.6
   Myristoyl-CoA + O2 -> (2E)-Tetradecenoyl-CoA + H2O2  (cytosol)
   Genes: psyt:DSAG12_01122

3. Acyl-Coa Oxidase, EC 1.3.3.6
   O2 + Palmitoyl-CoA -> (2E)-Hexadecenoyl-CoA + H2O2  (cytosol)
   Genes: psyt:DSAG12_01122

Genes: ctc:CTC_01387, nth:Nther_1881, acac:EYQ97_00785, cdf:CD630_10540, psyt:DSAG12_01122, fnu:FN1424